28090.0 (lanl/friendlyNets): Reactions with no subsystem (part 1 of 2)
Organism: Acinetobacter lwoffii
338 reactions and 210 genes.

- fa6 + ATP + CoA => AMP + fa6coa + PPi in the cytosol. FACOAL160(ISO) (EC 6.2.1.3), encoded by QKU21597.1 or QKU20396.1 or QKU21640.1 or QKU21604.1.
- Glycerol-3-phosphate + fa6coa => 1-isohexadecanoyl-sn-glycerol 3-phosphate + CoA in the cytosol. isohexadecanoyl-glycerol-3-phosphate O-acyltransferase (EC 2.3.1.15), encoded by QKU20565.1.
- (S,S)-2,3-Butanediol + NAD <=> (S)-Acetoin + NADH + H+ in the cytosol. (S,S)-Butane-2,3-diol:NAD+ oxidoreductase, encoded by QKU23204.1.
- Myristoyl-ACP + CoA <=> Myristoyl-CoA + ACP in the cytosol. [Acyl-carrier-protein] acetyltransferase, encoded by QKU22472.1.
- H2O + Myristoyl-CoA => CoA + H+ + Myristic acid in the cytosol. myristoyl-CoA hydrolase (EC 3.1.2.2), encoded by QKU20566.1.
- 2-Acyl-sn-glycero-3-phosphoethanolamine tetradecanoyl + H2O <=> Myristic acid + H+ + Glycerophosphoethanolamine in the cytosol. Lysophospholipase L2 (2-acylglycerophosphoethanolamine, n-C14:0) (EC 3.1.1.5), encoded by QKU20303.1 or QKU21331.1.
- 1-Acyl-sn-glycero-3-phosphoethanolamine hexadec-9-enoyl + H2O <=> Glycerophosphoethanolamine + hexadecenoate + H+ in the cytosol. Lysophospholipase L1 (2-acylglycerophosphoethanolamine, n-C16:1) (periplasm) (EC 3.1.1.5), encoded by QKU20303.1 or QKU21331.1.
- 2-Acyl-sn-glycero-3-phosphoethanolamine dodecanoyl + H2O <=> H+ + Glycerophosphoethanolamine + ddca in the cytosol. Lysophospholipase L2 (2-acylglycerophosphoethanolamine, n-C12:0) (EC 3.1.1.5), encoded by QKU20303.1 or QKU21331.1.
- L-2-Lysophosphatidylethanolamine + H2O <=> H+ + Glycerophosphoethanolamine + octadecenoate in the cytosol. Lysophospholipase L1 (2-acylglycerophosphoethanolamine, n-C18:1) (periplasm) (EC 3.1.1.5), encoded by QKU20303.1 or QKU21331.1.
- 2-Acyl-sn-glycero-3-phosphoethanolamine (n-C16:0) + H2O <=> Palmitate + H+ + Glycerophosphoethanolamine in the cytosol. Lysophospholipase L2 (2-acylglycerophosphoethanolamine, n-C16:0) (EC 3.1.1.5), encoded by QKU20303.1 or QKU21331.1.
- 1-hexadecanoyl-sn-glycerol 3-phosphate + H2O <=> 2 H+ + Glycerol-3-phosphate + Palmitate in the cytosol. Lysophospholipase L1 (2-acylglycerophosphotidate, n-C16:0) (periplasm) (EC 3.1.1.5), encoded by QKU20303.1 or QKU21331.1.
- Glycerol-3-phosphate + CDP-1,2-diisopentadecanoylglycerol <=> Diisopentadecanoylphosphatidylglycerophosphate + CMP in the cytosol. isopentadecanoyl-CDPdiacylglycerol:sn-glycerol-3-phosphate 3-phosphatidyltransferase (EC 2.7.8.5), encoded by QKU22910.1 or QKU19981.1.
- H2O + Diisopentadecanoylphosphatidylglycerophosphate => Diisopentadecanoylphosphatidylglycerol + Phosphate + H+ in the cytosol. isopentadecanoyl-Phosphatidylglycerophosphate phosphohydrolase (EC 3.1.3.27), encoded by QKU20297.1.
- fa4coa + Glycerol-3-phosphate => 1-anteisopentadecanoyl-sn-glycerol 3-phosphate + CoA in the cytosol. anteisopentadecanoyl-glycerol-3-phosphate O-acyltransferase (EC 2.3.1.15), encoded by QKU20565.1.
- fa11coa + Glycerol-3-phosphate => 1-isoheptadecanoyl-sn-glycerol 3-phosphate + CoA in the cytosol. isoheptadecanoyl-glycerol-3-phosphate O-acyltransferase (EC 2.3.1.15), encoded by QKU20565.1.
- 2-dodecanoyl-sn-glycerol 3-phosphate + H2O <=> ddca + 2 H+ + Glycerol-3-phosphate in the cytosol. Lysophospholipase L2 (2-acylglycerophosphotidate, n-C12:0) (EC 3.1.1.5), encoded by QKU20303.1 or QKU21331.1.
- 1-dodecanoyl-sn-glycerol 3-phosphate + H2O <=> H+ + Glycerol-3-phosphate + ddca in the cytosol. Lysophospholipase L1 (2-acylglycerophosphotidate, n-C12:0) (periplasm) (EC 3.1.1.5), encoded by QKU20303.1 or QKU21331.1.
- 2-octadec-11-enoyl-sn-glycerol 3-phosphate + H2O <=> octadecenoate + 2 H+ + Glycerol-3-phosphate in the cytosol. Lysophospholipase L2 (2-acylglycerophosphotidate, n-C18:1) (EC 3.1.1.5), encoded by QKU20303.1 or QKU21331.1.
- 1-octadec-11-enoyl-sn-glycerol 3-phosphate + H2O <=> 2 H+ + Glycerol-3-phosphate + octadecenoate in the cytosol. Lysophospholipase L1 (2-acylglycerophosphotidate, n-C18:1) (periplasm) (EC 3.1.1.5), encoded by QKU20303.1 or QKU21331.1.
- Glycerol-3-phosphate + CDP-1,2-dianteisopentadecanoylglycerol <=> Dianteisopentadecanoylphosphatidylglycerophosphate + CMP in the cytosol. anteisopentadecanoyl-CDPdiacylglycerol:sn-glycerol-3-phosphate 3-phosphatidyltransferase (EC 2.7.8.5), encoded by QKU22910.1 or QKU19981.1.
- H2O + Dianteisopentadecanoylphosphatidylglycerophosphate => Dianteisopentadecanoylphosphatidylglycerol + Phosphate + H+ in the cytosol. anteisopentadecanoyl-Phosphatidylglycerophosphate phosphohydrolase (EC 3.1.3.27), encoded by QKU20297.1.
- Octadecanoyl-ACP + H+ + Glycerol-3-phosphate => 1-octadecanoyl-sn-glycerol 3-phosphate + ACP in the cytosol. glycerol-3-phosphate acyltransferase (C18:0) (EC 2.3.1.15), encoded by QKU20565.1.
- Octodecanoyl-ACP + CoA + H+ <=> strcoa + ACP in the cytosol. stearyl-ACP:[acyl-carrier-protein] transferase (EC 2.3.1.3), encoded by QKU22472.1.
- ATP + ACP + hexadecenoate => Hexadecenoyl-ACP + PPi + AMP + 2 H+ in the cytosol. acyl-[acyl-carrier-protein] synthetase  (n-C16:1) (EC 6.2.1.20), encoded by QKU22470.1.
- 2 H+ + Glycerol-3-phosphate + Hexadecenoyl-ACP => 1-hexadec-9-enoyl-sn-glycerol 3-phosphate + ACP in the cytosol. glycerol-3-phosphate acyltransferase (C16:1) (EC 2.3.1.15), encoded by QKU20565.1.
- ATP + ddca + ACP => PPi + AMP + H+ + Dodecanoyl-ACP in the cytosol. laurate-[acyl-carrier-protein] ligase (EC 6.2.1.20), encoded by QKU22470.1.
- Glycerol-3-phosphate + Dodecanoyl-ACP => ACP + 1-dodecanoyl-sn-glycerol 3-phosphate in the cytosol. glycerol-3-phosphate acyltransferase (C12:0) (EC 2.3.1.15), encoded by QKU20565.1 or QKU22470.1.
- ATP + ACP + tetradecenoate => PPi + AMP + 2 H+ + Tetradecenoyl-ACP in the cytosol. acyl-[acyl-carrier-protein] synthetase  (n-C14:1) (EC 6.2.1.20), encoded by QKU22470.1.
- Tetradecenoyl-ACP + 2 H+ + Glycerol-3-phosphate => ACP + 1-tetradec-7-enoyl-sn-glycerol 3-phosphate in the cytosol. glycerol-3-phosphate acyltransferase (C14:1) (EC 2.3.1.15), encoded by QKU22470.1 or QKU20565.1.
- 0.00280616 Spermidine + 0.00280616 Mn2+ + 0.0250106 core oligosaccharide lipid A + 0.00280616 Ca2+ + 0.0311453 Stearoylcardiolipin (B. subtilis) + 0.00280616 Cl- + 0.00280616 Calomide + 0.00280616 Tetrahydrofolate + 0.00280616 Ubiquinone-8 + 0.00280616 Heme + 0.00280616 Fe2+ + 0.0250106 Peptidoglycan polymer (n subunits) + 0.00280616 Menaquinone 8 + 0.00280616 Riboflavin + 0.00280616 NAD + 0.00280616 Siroheme + 40.1102 ATP + 0.219088 L-Glutamate + 0.0908319 UTP + 0.00280616 FMN + 0.00280616 CoA + 0.0311453 phosphatidylethanolamine dioctadecanoyl + 0.0311453 Phosphatidylglycerol dioctadecanoyl + 0.00280616 Sulfate + 0.427934 L-Alanine + DNA replication + 0.00280616 Zn2+ + 0.211073 L-Threonine + 0.00280616 10-Formyltetrahydrofolate + 0.00280616 Pyridoxal phosphate + 0.00280616 BIOT + 0.00280616 ACP + 0.246697 L-Arginine + 0.00280616 S-Adenosyl-L-methionine + 0.0157642 TTP + Protein biosynthesis + 0.135407 GTP + 0.375389 L-Leucine + 0.00280616 GSH + 0.00280616 Co2+ + 0.00280616 Cu2+ + 0.200831 L-Aspartate + 0.184355 L-Proline + 0.0841036 CTP + 0.00280616 2-Demethylmenaquinone 8 + 0.241799 L-Isoleucine + 0.219088 L-Glutamine + 0.00280616 NADP + 0.00280616 5-Methyltetrahydrofolate + 0.50987 Glycine + 0.154519 L-Phenylalanine + RNA transcription + 0.00280616 Putrescine + 0.0162769 dCTP + 0.200831 L-Asparagine + 0.127801 L-Methionine + 0.00280616 UDP-N-acetylglucosamine + 0.0157642 dATP + 0.352233 L-Valine + 0.0250106 Bactoprenyl diphosphate + 0.120677 L-Tyrosine + 0.0472019 L-Tryptophan + 0.0162769 dGTP + 0.00280616 fe3 + 0.0761465 L-Cysteine + 0.00280616 TPP + 0.0792636 L-Histidine + 35.5403 H2O + 0.00280616 FAD + 0.179456 L-Serine + 0.00280616 K+ + 0.285438 L-Lysine + 0.00280616 Mg => 0.00280616 apo-ACP + Biomass + 0.00280616 Dimethylbenzimidazole + 40 ADP + 40 H+ + 0.4846 PPi + 39.9972 Phosphate + 0.0250106 Peptidoglycan polymer (n-1 subunits) + 0.00280616 Cobinamide in the cytosol. biomass, no gene assigned.
- Peptidoglycan polymer (n-1 subunits) + Undecaprenyl-diphospho-N-acetylmuramoyl--N-acetylglucosamine-L-ala-D-glu-meso-2-6-diaminopimeloyl-D-ala-D-ala <=> Bactoprenyl diphosphate + Peptidoglycan polymer (n subunits) in the cytosol. Peptidoglycan subunit synthesis, encoded by QKU20479.1 or QKU21156.1.
- 1-tetradec-7-enoyl-sn-glycerol 3-phosphate + H2O => tetradecenoate + 2 H+ + Glycerol-3-phosphate in the cytosol. Lysophospholipase L1 (2-acylglycerophosphotidate, n-C14:1) (periplasm) (EC 3.1.1.5), encoded by QKU20303.1 or QKU21331.1.
- CDP-1,2-dihexadecanoylglycerol + Glycerol-3-phosphate <=> Phosphatidylglycerophosphate dihexadecanoyl + CMP in the cytosol. Phosphatidylglycerol synthase (n-C16:0) (EC 2.7.8.5), encoded by QKU22910.1 or QKU19981.1.
- H2O + Phosphatidylglycerophosphate dihexadecanoyl => Phosphate + H+ + Phosphatidylglycerol dihexadecanoyl in the cytosol. phosphatidylglycerol phosphate phosphatase (n-C16:0) (EC 3.1.3.27), encoded by QKU20297.1.
- Phosphatidylglycerol dihexadecanoyl + applipoprotein <=> 2-Acyl-sn-glycero-3-phosphoglycerol hexadecanoyl + H+ + Lipoprotein in the cytosol. apolipoprotein N-acyltransferase (phosphatidylglycerol, periplasm), encoded by QKU22839.1.
- applipoprotein + phosphatidylethanolamine dihexadecanoyl <=> Lipoprotein + H+ + 2-Acyl-sn-glycero-3-phosphoethanolamine (n-C16:0) in the cytosol. apolipoprotein N-acyltransferase (phosphatidylethanolamine, periplasm), encoded by QKU22839.1.
- H2O + 2-Acyl-sn-glycero-3-phosphoglycerol hexadecanoyl <=> H+ + Palmitate + Glycerophosphoglycerol in the cytosol. Lysophospholipase L2 (2-acylglycerophosphoglycerol, n-C16:0) (EC 3.1.1.5), encoded by QKU20303.1 or QKU21331.1.
- 2-hexadecanoyl-sn-glycerol 3-phosphate + H2O <=> 2 H+ + Glycerol-3-phosphate + Palmitate in the cytosol. Lysophospholipase L2 (2-acylglycerophosphotidate, n-C16:0) (EC 3.1.1.5), encoded by QKU20303.1 or QKU21331.1.
- CDP-1,2-dioctadec-11-enoylglycerol + Glycerol-3-phosphate <=> Phosphatidylglycerophosphate dioctadec-11-enoyl + CMP in the cytosol. Phosphatidylglycerol synthase (n-C18:1) (EC 2.7.8.5), encoded by QKU22910.1 or QKU19981.1.
- H2O + Phosphatidylglycerophosphate dioctadec-11-enoyl => Phosphatidylglycerol dioctadec-11-enoyl + Phosphate + H+ in the cytosol. phosphatidylglycerol phosphate phosphatase (n-C18:1) (EC 3.1.3.27), encoded by QKU20297.1.
- 2-octadecanoyl-sn-glycerol 3-phosphate + H2O <=> ocdca + 2 H+ + Glycerol-3-phosphate in the cytosol. Lysophospholipase L2 (2-acylglycerophosphotidate, n-C18:0) (EC 3.1.1.5), encoded by QKU20303.1 or QKU21331.1.
- fa3coa + Glycerol-3-phosphate => 1-isopentadecanoyl-sn-glycerol 3-phosphate + CoA in the cytosol. isopentadecanoyl-glycerol-3-phosphate O-acyltransferase (EC 2.3.1.15), encoded by QKU20565.1.
- H2O + 1-octadecanoyl-sn-glycerol 3-phosphate <=> H+ + Glycerol-3-phosphate + ocdca in the cytosol. Lysophospholipase L1 (2-acylglycerophosphotidate, n-C18:0) (periplasm) (EC 3.1.1.5), encoded by QKU20303.1 or QKU21331.1.
- Glycerol-3-phosphate + CDP-1,2-diisohexadecanoylglycerol <=> CMP + Diisohexadecanoylphosphatidylglycerophosphate in the cytosol. isohexadecanoyl-CDPdiacylglycerol:sn-glycerol-3-phosphate 3-phosphatidyltransferase (EC 2.7.8.5), encoded by QKU22910.1 or QKU19981.1.
- Diisohexadecanoylphosphatidylglycerophosphate + H2O => Diisohexadecanoylphosphatidylglycerol + Phosphate + H+ in the cytosol. isohexadecanoyl-Phosphatidylglycerophosphate phosphohydrolase (EC 3.1.3.27), encoded by QKU20297.1.
- 2-hexadec-9-enoyl-sn-glycerol 3-phosphate + H2O <=> 2 H+ + Glycerol-3-phosphate + hexadecenoate in the cytosol. Lysophospholipase L2 (2-acylglycerophosphotidate, n-C16:1) (EC 3.1.1.5), encoded by QKU20303.1 or QKU21331.1.
- Glycerol-3-phosphate + CDP-1,2-dioctadecanoylglycerol <=> CMP + Phosphatidylglycerophosphate dioctadecanoyl in the cytosol. Phosphatidylglycerol synthase (n-C18:0) (EC 2.7.8.5), encoded by QKU22910.1 or QKU19981.1.
- Phosphatidylglycerophosphate dioctadecanoyl + H2O => Phosphatidylglycerol dioctadecanoyl + Phosphate + H+ in the cytosol. phosphatidylglycerol phosphate phosphatase (n-C18:0) (EC 3.1.3.27), encoded by QKU20297.1.
- 2 Phosphatidylglycerol dioctadecanoyl => Glycerol + Stearoylcardiolipin (B. subtilis) in the cytosol. stearoyl-cardiolipin synthase, no gene assigned.
- Glycerol-3-phosphate + Myristoyl-ACP => ACP + 1-tetradecanoyl-sn-glycerol 3-phosphate in the cytosol. glycerol-3-phosphate acyltransferase (C14:0) (EC 2.3.1.15), encoded by QKU20565.1.
- 1-tetradecanoyl-sn-glycerol 3-phosphate + H+ + Myristoyl-ACP => 1,2-ditetradecanoyl-sn-glycerol 3-phosphate + ACP in the cytosol. 1-tetradecanoyl-sn-glycerol 3-phosphate O-acyltransferase (n-C14:0) (EC 2.3.1.51), encoded by QKU20753.1.
- CTP + 1,2-ditetradecanoyl-sn-glycerol 3-phosphate => PPi + H+ + CDP-1,2-ditetradecanoylglycerol in the cytosol. CDP-diacylglycerol synthetase (n-C14:0) (EC 2.7.7.41), encoded by QKU21890.1.
- CDP-1,2-ditetradecanoylglycerol + L-Serine => phosphatidylserine ditetradecanoyl + CMP + 2 H+ in the cytosol. Phosphatidylserine syntase (n-C14:0) (EC 2.7.8.8), encoded by QKU20635.1.
- 2 H+ + phosphatidylserine ditetradecanoyl => phosphatidylethanolamine ditetradecanoyl + CO2 in the cytosol. Phosphatidylserine decarboxylase (n-C14:0) (EC 4.1.1.65), encoded by QKU20135.1.
- Glycerol-3-phosphate + CDP-1,2-ditetradecanoylglycerol <=> CMP + Phosphatidylglycerophosphate ditetradecanoyl in the cytosol. Phosphatidylglycerol synthase (n-C14:0) (EC 2.7.8.5), encoded by QKU22910.1 or QKU19981.1.
- Phosphatidylglycerophosphate ditetradecanoyl + H2O => Phosphatidylglycerol ditetradecanoyl + Phosphate + H+ in the cytosol. phosphatidylglycerol phosphate phosphatase (n-C14:0) (EC 3.1.3.27), encoded by QKU20297.1.
- H2O + 1-tetradecanoyl-sn-glycerol 3-phosphate <=> H+ + Glycerol-3-phosphate + Myristic acid in the cytosol. Lysophospholipase L1 (2-acylglycerophosphotidate, n-C14:0) (periplasm) (EC 3.1.1.5), encoded by QKU20303.1 or QKU21331.1.
- fa1coa + Glycerol-3-phosphate => 1-isotetradecanoyl-sn-glycerol 3-phosphate + CoA in the cytosol. isotetradecanoyl-glycerol-3-phosphate O-acyltransferase (EC 2.3.1.15), encoded by QKU20565.1.
- Glycerol-3-phosphate + Myristoyl-CoA => CoA + 1-tetradecanoyl-sn-glycerol 3-phosphate in the cytosol. myristoyl-glycerol-3-phosphate O-acyltransferase (EC 2.3.1.15), encoded by QKU20565.1.
- 2 H+ + Glycerol-3-phosphate + Octadecenoyl-ACP => ACP + 1-octadec-11-enoyl-sn-glycerol 3-phosphate in the cytosol. glycerol-3-phosphate acyltransferase (C18:1) (EC 2.3.1.15), encoded by QKU20565.1.
- Octadecenoyl-ACP + H+ + 1-octadec-11-enoyl-sn-glycerol 3-phosphate => ACP + 1,2-dioctadec-11-enoyl-sn-glycerol 3-phosphate in the cytosol. 1-octadec-7-enoyl-sn-glycerol 3-phosphate O-acyltransferase (n-C18:1) (EC 2.3.1.51), encoded by QKU20753.1.
- 1,2-Diacyl-sn-glycerol dioctadec-11-enoyl + ATP <=> 1,2-dioctadec-11-enoyl-sn-glycerol 3-phosphate + ADP in the cytosol. diacylglycerol kinase (n-C18:1) (EC 2.7.1.107), encoded by QKU21639.1.
- CTP + 1,2-dioctadec-11-enoyl-sn-glycerol 3-phosphate => PPi + H+ + CDP-1,2-dioctadec-11-enoylglycerol in the cytosol. CDP-diacylglycerol synthetase (n-C18:1) (EC 2.7.7.41), encoded by QKU21890.1.
- L-Serine + CDP-1,2-dioctadec-11-enoylglycerol => phosphatidylserine dioctadec-11-enoyl + CMP + 2 H+ in the cytosol. Phosphatidylserine syntase (n-C18:1) (EC 2.7.8.8), encoded by QKU20635.1.
- 2 H+ + phosphatidylserine dioctadec-11-enoyl => phosphatidylethanolamine dioctadec-11-enoyl + CO2 in the cytosol. Phosphatidylserine decarboxylase (n-C18:1) (EC 4.1.1.65), encoded by QKU20135.1.
- Glycerol-3-phosphate + CDP-1,2-ditetradec-7-enoylglycerol <=> CMP + Phosphatidylglycerophosphate ditetradec-7-enoyl in the cytosol. Phosphatidylglycerol synthase (n-C14:1) (EC 2.7.8.5), encoded by QKU22910.1 or QKU19981.1.
- Phosphatidylglycerophosphate ditetradec-7-enoyl + H2O => Phosphatidylglycerol ditetradec-7-enoyl + Phosphate + H+ in the cytosol. phosphatidylglycerol phosphate phosphatase (n-C14:1) (EC 3.1.3.27), encoded by QKU20297.1.
- 2-tetradecanoyl-sn-glycerol 3-phosphate + H2O <=> 2 H+ + Glycerol-3-phosphate + Myristic acid in the cytosol. Lysophospholipase L2 (2-acylglycerophosphotidate, n-C14:0) (EC 3.1.1.5), encoded by QKU20303.1 or QKU21331.1.
- Glycerophosphoserine + H2O <=> L-Serine + H+ + Glycerol-3-phosphate in the cytosol. Glycerophosphodiester phosphodiesterase (Glycerophosphoserine) (EC 3.1.4.46), encoded by QKU22600.1 or QKU20223.1.
- CDP-1,2-diisohexadecanoylglycerol + L-Serine => Diisohexadecanoylphosphatidylserine + CMP + 2 H+ in the cytosol. isohexadecanoyl-CDPdiacylglycerol-serine O-phosphatidyltransferase (EC 2.7.8.8), encoded by QKU20635.1.
- 2 H+ + Diisohexadecanoylphosphatidylserine => Diisohexadecanoylphosphatidylethanolamine + CO2 in the cytosol. isohexadecanoyl-phosphatidylserine decarboxylase (EC 4.1.1.65), encoded by QKU20135.1.
- CDP-1,2-diisotetradecanoylglycerol + L-Serine => Diisotetradecanoylphosphatidylserine + CMP + 2 H+ in the cytosol. isotetradecanoyl-CDPdiacylglycerol-serine O-phosphatidyltransferase (EC 2.7.8.8), encoded by QKU20635.1.
- 2 H+ + Diisotetradecanoylphosphatidylserine => Diisotetradecanoylphosphatidylethanolamine + CO2 in the cytosol. isotetradecanoyl-phosphatidylserine decarboxylase (EC 4.1.1.65), encoded by QKU20135.1.
- CDP-1,2-dihexadec-9-enoylglycerol + L-Serine => phosphatidylserine dihexadec-9-enoyl + CMP + 2 H+ in the cytosol. Phosphatidylserine syntase (n-C16:1) (EC 2.7.8.8), encoded by QKU20635.1.
- 2 H+ + phosphatidylserine dihexadec-9-enoyl => phosphatidylethanolamine dihexadec-9enoyl + CO2 in the cytosol. Phosphatidylserine decarboxylase (n-C16:1) (EC 4.1.1.65), encoded by QKU20135.1.
- CDP-1,2-dianteisopentadecanoylglycerol + L-Serine => Dianteisopentadecanoylphosphatidylserine + CMP + 2 H+ in the cytosol. anteisopentadecanoyl-CDPdiacylglycerol-serine O-phosphatidyltransferase (EC 2.7.8.8), encoded by QKU20635.1.
- 2 H+ + Dianteisopentadecanoylphosphatidylserine => Dianteisopentadecanoylphosphatidylethanolamine + CO2 in the cytosol. anteisopentadecanoyl-phosphatidylserine decarboxylase (EC 4.1.1.65), encoded by QKU20135.1.
- CDP-1,2-dianteisoheptadecanoylglycerol + L-Serine => Dianteisoheptadecanoylphosphatidylserine + CMP + 2 H+ in the cytosol. anteisoheptadecanoyl-CDPdiacylglycerol-serine O-phosphatidyltransferase (EC 2.7.8.8), encoded by QKU20635.1.
- 2 H+ + Dianteisoheptadecanoylphosphatidylserine => Dianteisoheptadecanoylphosphatidylethanolamine + CO2 in the cytosol. anteisoheptadecanoyl-phosphatidylserine decarboxylase (EC 4.1.1.65), encoded by QKU20135.1.
- L-Serine + CDP-1,2-dioctadecanoylglycerol => CMP + 2 H+ + phosphatidylserine dioctadecanoyl in the cytosol. Phosphatidylserine syntase (n-C18:0) (EC 2.7.8.8), encoded by QKU20635.1.
- phosphatidylserine dioctadecanoyl + 2 H+ => phosphatidylethanolamine dioctadecanoyl + CO2 in the cytosol. Phosphatidylserine decarboxylase (n-C18:0) (EC 4.1.1.65), encoded by QKU20135.1.
- L-Serine + CDP-1,2-didodecanoylglycerol => CMP + 2 H+ + phosphatidylserine didodecanoyl in the cytosol. Phosphatidylserine syntase (n-C12:0) (EC 2.7.8.8), encoded by QKU20635.1.
- phosphatidylserine didodecanoyl + 2 H+ => phosphatidylethanolamine didodecanoyl + CO2 in the cytosol. Phosphatidylserine decarboxylase (n-C12:0) (EC 4.1.1.65), encoded by QKU20135.1.
- L-Serine + CDP-1,2-diisopentadecanoylglycerol => CMP + 2 H+ + Diisopentadecanoylphosphatidylserine in the cytosol. isopentadecanoyl-CDPdiacylglycerol-serine O-phosphatidyltransferase (EC 2.7.8.8), encoded by QKU20635.1.
- Diisopentadecanoylphosphatidylserine + 2 H+ => Diisopentadecanoylphosphatidylethanolamine + CO2 in the cytosol. isopentadecanoyl-phosphatidylserine decarboxylase (EC 4.1.1.65), encoded by QKU20135.1.
- CDP-1,2-diisoheptadecanoylglycerol + L-Serine => Diisoheptadecanoylphosphatidylserine + CMP + 2 H+ in the cytosol. isoheptadecanoyl-CDPdiacylglycerol-serine O-phosphatidyltransferase (EC 2.7.8.8), encoded by QKU20635.1.
- 2 H+ + Diisoheptadecanoylphosphatidylserine => Diisoheptadecanoylphosphatidylethanolamine + CO2 in the cytosol. isoheptadecanoyl-phosphatidylserine decarboxylase (EC 4.1.1.65), encoded by QKU20135.1.
- L-Serine + CDP-1,2-ditetradec-7-enoylglycerol => CMP + 2 H+ + phosphatidylserine ditetradec-7-enoyl in the cytosol. Phosphatidylserine syntase (n-C14:1) (EC 2.7.8.8), encoded by QKU20635.1.
- phosphatidylserine ditetradec-7-enoyl + 2 H+ => phosphatidylethanolamine ditetradec-7-enoyl + CO2 in the cytosol. Phosphatidylserine decarboxylase (n-C14:1) (EC 4.1.1.65), encoded by QKU20135.1.
- L-Serine + CDP-1,2-dihexadecanoylglycerol => CMP + 2 H+ + phosphatidylserine dihexadecanoyl in the cytosol. Phosphatidylserine syntase (n-C16:0) (EC 2.7.8.8), encoded by QKU20635.1.
- phosphatidylserine dihexadecanoyl + 2 H+ => CO2 + phosphatidylethanolamine dihexadecanoyl in the cytosol. Phosphatidylserine decarboxylase (n-C16:0) (EC 4.1.1.65), encoded by QKU20135.1.
- Glycerol-3-phosphate + fa12coa => 1-anteisoheptadecanoyl-sn-glycerol 3-phosphate + CoA in the cytosol. anteisoheptadecanoyl-glycerol-3-phosphate O-acyltransferase (EC 2.3.1.15), encoded by QKU20565.1.
- H+ + Glycerol-3-phosphate + Palmitoyl-CoA => CoA + 1-hexadecanoyl-sn-glycerol 3-phosphate in the cytosol. glycerol-3-phosphate: acyl-coa acyltransferase (16:0) (EC 2.3.1.15), encoded by QKU20565.1.
- Glycerol-3-phosphate + CDP-1,2-dianteisoheptadecanoylglycerol <=> CMP + Dianteisoheptadecanoylphosphatidylglycerophosphate in the cytosol. anteisoheptadecanoyl-CDPdiacylglycerol:sn-glycerol-3-phosphate 3-phosphatidyltransferase (EC 2.7.8.5), encoded by QKU22910.1 or QKU19981.1.
- Dianteisoheptadecanoylphosphatidylglycerophosphate + H2O => Dianteisoheptadecanoylphosphatidylglycerol + Phosphate + H+ in the cytosol. anteisoheptadecanoyl-Phosphatidylglycerophosphate phosphohydrolase (EC 3.1.3.27), encoded by QKU20297.1.
- Glycerol-3-phosphate + CDP-1,2-diisoheptadecanoylglycerol <=> CMP + Diisoheptadecanoylphosphatidylglycerophosphate in the cytosol. isoheptadecanoyl-CDPdiacylglycerol:sn-glycerol-3-phosphate 3-phosphatidyltransferase (EC 2.7.8.5), encoded by QKU22910.1 or QKU19981.1.
- Diisoheptadecanoylphosphatidylglycerophosphate + H2O => Diisoheptadecanoylphosphatidylglycerol + Phosphate + H+ in the cytosol. isoheptadecanoyl-Phosphatidylglycerophosphate phosphohydrolase (EC 3.1.3.27), encoded by QKU20297.1.
- Palmitoyl-ACP + 2 H+ + Glycerol-3-phosphate => ACP + 1-hexadecanoyl-sn-glycerol 3-phosphate in the cytosol. glycerol-3-phosphate acyltransferase (C16:0) (EC 2.3.1.15), encoded by QKU20565.1 or QKU22470.1.
- H2O + 1-hexadec-9-enoyl-sn-glycerol 3-phosphate <=> 2 H+ + Glycerol-3-phosphate + hexadecenoate in the cytosol. Lysophospholipase L1 (2-acylglycerophosphotidate, n-C16:1) (periplasm) (EC 3.1.1.5), encoded by QKU20303.1 or QKU21331.1.
- Glycerol-3-phosphate + CDP-1,2-diisotetradecanoylglycerol <=> CMP + Diisotetradecanoylphosphatidylglycerophosphate in the cytosol. isotetradecanoyl-CDPdiacylglycerol:sn-glycerol-3-phosphate 3-phosphatidyltransferase (EC 2.7.8.5), encoded by QKU22910.1 or QKU19981.1.
- Diisotetradecanoylphosphatidylglycerophosphate + H2O => Diisotetradecanoylphosphatidylglycerol + Phosphate + H+ in the cytosol. isotetradecanoyl-Phosphatidylglycerophosphate phosphohydrolase (EC 3.1.3.27), encoded by QKU20297.1.
- Glycerol-3-phosphate + CDP-1,2-didodecanoylglycerol <=> CMP + Phosphatidylglycerophosphate didodecanoyl in the cytosol. Phosphatidylglycerol synthase (n-C12:0) (EC 2.7.8.5), encoded by QKU22910.1 or QKU19981.1.
- Phosphatidylglycerophosphate didodecanoyl + H2O => Phosphatidylglycerol didodecanoyl + Phosphate + H+ in the cytosol. phosphatidylglycerol phosphate phosphatase (n-C14:0) (EC 3.1.3.27), encoded by QKU20297.1.
- Glycerol-3-phosphate + CDP-1,2-dihexadec-9-enoylglycerol <=> CMP + Phosphatidylglycerophosphate dihexadec-9-enoyl in the cytosol. Phosphatidylglycerol synthase (n-C16:1) (EC 2.7.8.5), encoded by QKU22910.1 or QKU19981.1.
- Phosphatidylglycerophosphate dihexadec-9-enoyl + H2O => Phosphatidylglycerol dihexadec-9-enoyl + Phosphate + H+ in the cytosol. phosphatidylglycerol phosphate phosphatase (n-C16:1) (EC 3.1.3.27), encoded by QKU20297.1.
- 1-Acyl-sn-glycero-3-phosphoglycerol hexadec-9-enoyl + H2O <=> H+ + Glycerophosphoglycerol + hexadecenoate in the cytosol. Lysophospholipase L1 (2-acylglycerophosphoglycerol, n-C16:1) (periplasm) (EC 3.1.1.5), encoded by QKU20303.1 or QKU21331.1.
- Glycerophosphoglycerol + H2O => Glycerol + H+ + Glycerol-3-phosphate in the cytosol. Glycerophosphodiester phosphodiesterase (Glycerophosphoglycerol) (EC 3.1.4.46), encoded by QKU22600.1 or QKU20223.1.
- 2-Acyl-sn-glycero-3-phosphoglycerol dodecanoyl + H2O <=> H+ + ddca + Glycerophosphoglycerol in the cytosol. Lysophospholipase L2 (2-acylglycerophosphoglycerol, n-C12:0) (EC 3.1.1.5), encoded by QKU20303.1 or QKU21331.1.
- 1-Acyl-sn-glycero-3-phosphoethanolamine dodecanoyl + H2O <=> H+ + Glycerophosphoethanolamine + ddca in the cytosol. Lysophospholipase L1 (2-acylglycerophosphoethanolamine, n-C12:0) (periplasm) (EC 3.1.1.5), encoded by QKU20303.1 or QKU21331.1.
- 2-Acyl-sn-glycero-3-phosphoethanolamine octadec-11-enoyl + H2O <=> H+ + Glycerophosphoethanolamine + octadecenoate in the cytosol. Lysophospholipase L2 (2-acylglycerophosphoethanolamine, n-C18:1) (EC 3.1.1.5), encoded by QKU20303.1 or QKU21331.1.
- 2-Acyl-sn-glycero-3-phosphoethanolamine (n-C18:0) + H2O <=> H+ + Glycerophosphoethanolamine + ocdca in the cytosol. Lysophospholipase L2 (2-acylglycerophosphoethanolamine, n-C18:0) (EC 3.1.1.5), encoded by QKU20303.1 or QKU21331.1.
- 1-Acyl-sn-glycero-3-phosphoethanolamine tetradecanoyl + H2O <=> H+ + Glycerophosphoethanolamine + Myristic acid in the cytosol. Lysophospholipase L1 (2-acylglycerophosphoethanolamine, n-C14:0) (periplasm) (EC 3.1.1.5), encoded by QKU20303.1 or QKU21331.1.
- 1-Acyl-sn-glycero-3-phosphoethanolamine hexadecanoyl + H2O <=> H+ + Palmitate + Glycerophosphoethanolamine in the cytosol. Lysophospholipase L1 (2-acylglycerophosphoethanolamine, n-C16:0) (periplasm) (EC 3.1.1.5), encoded by QKU20303.1 or QKU21331.1.
- 1-Acyl-sn-glycero-3-phosphoglycerol hexadecanoyl + H2O <=> H+ + Palmitate + Glycerophosphoglycerol in the cytosol. Lysophospholipase L1 (2-acylglycerophosphoglycerol, n-C16:0) (periplasm) (EC 3.1.1.5), encoded by QKU20303.1 or QKU21331.1.
- 1-Acyl-sn-glycero-3-phosphoglycerol octadecanoyl + H2O <=> H+ + ocdca + Glycerophosphoglycerol in the cytosol. Lysophospholipase L1 (2-acylglycerophosphoglycerol, n-C18:0) (periplasm) (EC 3.1.1.5), encoded by QKU20303.1 or QKU21331.1.
- 1,2-dioctadecanoyl-sn-glycerol 3-phosphate + H2O <=> H+ + ocdca + 2-octadecanoyl-sn-glycerol 3-phosphate in the cytosol. Phospholipase A1 (phosphatidate, n-C18:0) (periplasm) (EC 3.1.1.32), encoded by QKU21788.1.
- 2-Acyl-sn-glycero-3-phosphoglycerol octadecanoyl + H2O <=> H+ + ocdca + Glycerophosphoglycerol in the cytosol. Lysophospholipase L2 (2-acylglycerophosphoglycerol, n-C18:0) (EC 3.1.1.5), encoded by QKU20303.1 or QKU21331.1.
- 1-Acyl-sn-glycero-3-phosphoglycerol tetradec-7-enoyl + H2O <=> H+ + Glycerophosphoglycerol + tetradecenoate in the cytosol. Lysophospholipase L1 (2-acylglycerophosphoglycerol, n-C14:1) (periplasm) (EC 3.1.1.5), encoded by QKU20303.1 or QKU21331.1.
- 2-Acyl-sn-glycero-3-phosphoglycerol tetradecanoyl + H2O <=> H+ + Glycerophosphoglycerol + Myristic acid in the cytosol. Lysophospholipase L2 (2-acylglycerophosphoglycerol, n-C14:0) (EC 3.1.1.5), encoded by QKU20303.1 or QKU21331.1.
- 2-Acyl-sn-glycero-3-phosphoglycerol octadec-11-enoyl + H2O <=> H+ + Glycerophosphoglycerol + octadecenoate in the cytosol. Lysophospholipase L2 (2-acylglycerophosphoglycerol, n-C18:1) (EC 3.1.1.5), encoded by QKU20303.1 or QKU21331.1.
- 1-Acyl-sn-glycero-3-phosphoglycerol dodecanoyl + H2O <=> H+ + ddca + Glycerophosphoglycerol in the cytosol. Lysophospholipase L1 (2-acylglycerophosphoglycerol, n-C12:0) (periplasm) (EC 3.1.1.5), encoded by QKU20303.1 or QKU21331.1.
- 1-Acyl-sn-glycero-3-phosphoglycerol tetradecanoyl + H2O <=> H+ + Glycerophosphoglycerol + Myristic acid in the cytosol. Lysophospholipase L1 (2-acylglycerophosphoglycerol, n-C14:0) (periplasm) (EC 3.1.1.5), encoded by QKU20303.1 or QKU21331.1.
- 1-Acyl-sn-glycero-3-phosphoglycerol octadec-11-enoyl + H2O <=> H+ + Glycerophosphoglycerol + octadecenoate in the cytosol. Lysophospholipase L1 (2-acylglycerophosphoglycerol, n-C18:1) (periplasm) (EC 3.1.1.5), encoded by QKU20303.1 or QKU21331.1.
- 2-Acyl-sn-glycero-3-phosphoglycerol hexadec-9-enoyl + H2O <=> H+ + Glycerophosphoglycerol + hexadecenoate in the cytosol. Lysophospholipase L2 (2-acylglycerophosphoglycerol, n-C16:1) (EC 3.1.1.5), encoded by QKU20303.1 or QKU21331.1.
- ATP + CoA + hexadecenoate => Hexadecenoyl-CoA + PPi + AMP in the cytosol. fatty-acid--CoA ligase (hexadecenoate), peroxisomal, encoded by QKU21597.1 or QKU20396.1 or QKU21640.1 or QKU21604.1.
- 2-Acyl-sn-glycero-3-phosphoethanolamine hexadec-9-enoyl + H2O <=> H+ + Glycerophosphoethanolamine + hexadecenoate in the cytosol. Lysophospholipase L2 (2-acylglycerophosphoethanolamine, n-C16:1) (EC 3.1.1.5), encoded by QKU20303.1 or QKU21331.1.
- 1-Acyl-sn-glycero-3-phosphoethanolamine tetradec-7-enoyl + H2O <=> H+ + Glycerophosphoethanolamine + tetradecenoate in the cytosol. Lysophospholipase L1 (2-acylglycerophosphoethanolamine, n-C14:1) (periplasm) (EC 3.1.1.5), encoded by QKU20303.1 or QKU21331.1.
- ATP + CoA + octadecenoate => Octadecenoyl-CoA + PPi + AMP in the cytosol. fatty-acid--CoA ligase (octadecenoate), encoded by QKU21597.1 or QKU20396.1 or QKU21640.1 or QKU21604.1.
- => DNA replication in the cytosol. DNA replication, encoded by QKU20411.1 or QKU20941.1 or QKU22234.1 or (QKU22760.1 and QKU20200.1 and QKU20045.1 and QKU21914.1 and QKU22480.1 and QKU20197.1 and QKU22843.1 and QKU22669.1 and QKU21019.1 and QKU22479.1 and QKU20199.1 and QKU23081.1 and QKU21281.1 and QKU21325.1).
- gly-asp-L + H2O <=> L-Aspartate + Glycine in the cytosol. aminopeptidase (EC 3.4.13.18), encoded by QKU23019.1 or QKU21398.1 or QKU21119.1 or QKU20412.1.
- Gly-Phe + H2O <=> L-Phenylalanine + Glycine in the cytosol. Gly-Phe aminopeptidase (EC 3.4.11.2), encoded by QKU23019.1 or QKU21398.1 or QKU21119.1 or QKU20412.1.
- L-alanylglycine + H2O <=> L-Alanine + Glycine in the cytosol. aminopeptidase (EC 3.4.13.18), encoded by QKU23019.1 or QKU21398.1 or QKU21119.1 or QKU20412.1.
- Gly-Tyr + H2O <=> L-Tyrosine + Glycine in the cytosol. Gly-Try aminopeptidase (EC 3.4.11.2), encoded by QKU23019.1 or QKU21398.1 or QKU21119.1 or QKU20412.1.
- Gly-Gln + H2O <=> Glycine + L-Glutamine in the cytosol. aminopeptidase (EC 3.4.13.18), encoded by QKU23019.1 or QKU21398.1 or QKU21119.1 or QKU20412.1.
- Gly-Cys + H2O <=> Glycine + L-Cysteine in the cytosol. Gly-Cys aminopeptidase (EC 3.4.11.2), encoded by QKU23019.1 or QKU21398.1 or QKU21119.1 or QKU20412.1.
- gly-glu-L + H2O <=> L-Glutamate + Glycine in the cytosol. methionyl aminopeptidase, encoded by QKU23019.1 or QKU21398.1 or QKU21119.1 or QKU20412.1.
- 10-Formyltetrahydrofolate + ATP + L-Glutamate => 10-Formyl-THF-L-glutamate + ADP + Phosphate + H+ in the cytosol. 10-Formyltetrahydrofolate:L-glutamate ligase (ADP-forming) (EC 6.3.2.12, 6.3.2.17), encoded by QKU20732.1 and QKU20732.1.
- ala-L-glu-L + H2O <=> L-Glutamate + L-Alanine in the cytosol. methionyl aminopeptidase, encoded by QKU23019.1 or QKU21398.1 or QKU21119.1 or QKU20412.1.
- ala-L-Thr-L + H2O <=> L-Threonine + L-Alanine in the cytosol. methionyl aminopeptidase, encoded by QKU23019.1 or QKU21398.1 or QKU21119.1 or QKU20412.1.
- Ala-Gln + H2O <=> L-Alanine + L-Glutamine in the cytosol. aminopeptidase (EC 3.4.13.18), encoded by QKU23019.1 or QKU21398.1 or QKU21119.1 or QKU20412.1.
- ala-L-asp-L + H2O <=> L-Alanine + L-Aspartate in the cytosol. aminopeptidase (EC 3.4.13.18), encoded by QKU23019.1 or QKU21398.1 or QKU21119.1 or QKU20412.1.
- Ala-His + H2O <=> L-Alanine + L-Histidine in the cytosol. aminopeptidase (EC 3.4.13.18), encoded by QKU23019.1 or QKU21398.1 or QKU21119.1 or QKU20412.1.
- met-L-ala-L + H2O + H+ <=> L-Alanine + L-Methionine in the cytosol. methionyl aminopeptidase, encoded by QKU23019.1 or QKU21398.1 or QKU21119.1 or QKU20412.1.
- ATP + L-Alanine + UDP-MurNAc => H2O + ADP + Phosphate + UDP-N-acetylmuramoyl-L-alanine in the cytosol. UDP-N-acetylmuramate-alanine ligase, no gene assigned.
- Gly-Met + H2O <=> Glycine + L-Methionine in the cytosol. aminopeptidase (EC 3.4.13.18), encoded by QKU23019.1 or QKU21398.1 or QKU21119.1 or QKU20412.1.
- Gly-Leu + H2O <=> Glycine + L-Leucine in the cytosol. Gly-Leu aminopeptidase (EC 3.4.11.2), encoded by QKU23019.1 or QKU21398.1 or QKU21119.1 or QKU20412.1.
- gly-asn-L + H2O <=> Glycine + L-Asparagine in the cytosol. methionyl aminopeptidase, encoded by QKU23019.1 or QKU21398.1 or QKU21119.1 or QKU20412.1.
- GTP + Sulfate + H2O + ATP => GDP + APS + Phosphate + PPi + H+ in the cytosol. Sulfate adenyltransferase, encoded by QKU22297.1 and QKU22298.1.
- APS + trdrd => AMP + H+ + Sulfite + trdox in the cytosol. AMP,sulfite:thioredoxin-disulfide oxidoreductase(adenosine-5'-phosphosulfate-forming) (EC 1.8.4.10), encoded by QKU22375.1.
- 3-phosphoadenylylsulfate + glutaredoxin (reduced) <=> Adenosine 3-5-bisphosphate + H+ + Sulfite + glutaredoxin (oxidized) in the cytosol. phosphoadenylyl-sulfate reductase (glutaredoxin) (EC 1.8.4.8), encoded by QKU23089.1.
- Adenosine 3-5-bisphosphate + H2O => Phosphate + AMP in the cytosol. Adenosine 3',5'-bisphosphate 3'-phosphohydrolase (EC 3.1.3.7), encoded by QKU21839.1.
- glutaredoxin (reduced) + UDP <=> glutaredoxin (oxidized) + H2O + dUDP in the cytosol. ribonucleoside-diphosphate reductase (UDP) (glutaredoxin), encoded by QKU23089.1.
- GDP + glutaredoxin (reduced) <=> H2O + dGDP + glutaredoxin (oxidized) in the cytosol. ribonucleoside-diphosphate reductase (GDP) (glutaredoxin), encoded by QKU23089.1.
- Peptide-L-methionine + H2O + trdox <=> Peptide-L-methionine (R)-S-oxide + trdrd in the cytosol. peptide-methionine:thioredoxin-disulfide S-oxidoreductase (EC 1.8.4.12), encoded by QKU21201.1.
- H2S2O3 + trdrd + O-Acetyl-L-serine => Acetate + Sulfite + trdox + H+ + L-Cysteine in the cytosol. O3-acetyl-L-serine:thiosulfate 2-amino-2-carboxyethyltransferase (reducing, L-cysteine-forming) (EC 2.5.1.47, 2.5.1.49), encoded by QKU21499.1.
- H2O2 + trdrd => 2 H2O + trdox in the cytosol. hydrogen peroxide reductase (thioredoxin) (EC 1.11.1.-), encoded by QKU21082.1.
- FADH2 + Ubiquinone-8 => FAD + H+ + Ubiquinol-8 in the cytosol. succinate dehyrdogenase, encoded by QKU22311.1 or QKU22310.1.
- Bis(5'-adenosyl) pentaphosphate + H2O <=> ATP + ADP in the cytosol. P1,P5-bis(5'-adenosyl)pentaphosphate nucleotidohydrolase (ATP-forming) (EC 3.6.1.61), encoded by QKU20745.1.
- S-Adenosyl-L-methionine + Tetrahydropteroyltri-L-glutamate => S-Adenosyl-homocysteine + 5-Methyltetrahydropteroyltri-L-glutamate + H+ in the cytosol. Methyltransferase (EC 2.1.1.-), encoded by QKU23141.1.
- 1,2-Diacyl-sn-glycerol ditetradec-7-enoyl + ATP => 1,2-ditetradec-7-enoyl-sn-glycerol 3-phosphate + ADP in the cytosol. diacylglycerol kinase (n-C14:1) (EC 2.7.1.107), encoded by QKU21639.1.
- CTP + 1,2-ditetradec-7-enoyl-sn-glycerol 3-phosphate => CDP-1,2-ditetradec-7-enoylglycerol + PPi + H+ in the cytosol. CDP-diacylglycerol synthetase (n-C14:1) (EC 2.7.7.41), encoded by QKU21890.1.
- 1,2-Dianteisoheptadecanoyl-sn-glycerol + ATP <=> 1,2-dianteisoheptadecanoyl-sn-glycerol 3-phosphate + ADP in the cytosol. anteisoheptadecanoyl-Diacylglycerol kinase (EC 2.7.1.107), encoded by QKU21639.1.
- CTP + 1,2-dianteisoheptadecanoyl-sn-glycerol 3-phosphate => PPi + H+ + CDP-1,2-dianteisoheptadecanoylglycerol in the cytosol. anteisoheptadecanoyl-phosphatidate cytidylyltransferase (EC 2.7.7.41), encoded by QKU21890.1.
- 6-methyl-trans-oct-2-enoyl-ACP + NADH + H+ => 6-methyl-octanoyl-ACP + NAD in the cytosol. 6-methyl-trans-oct-2-enoyl-ACP:NAD+ oxidoreductase (A-specific) (EC 1.3.1.0), encoded by QKU22679.1.